One subsystem of G62_carveme (liaochen1988/Deep_learning_metabolomics_Sergei), a genome-scale metabolic model of an organism or community that the file does not name: 48 reactions and 19 genes.
The model file names no subsystems; reactions are grouped by the subsystem or pathway that their identifiers have in BiGG, VMH, KEGG or MetaCyc, so a group may be only a fragment of its pathway.

1. Adenylate kinase, EC 2.7.4.3
   AMP + ATP ⇌ 2 ADP  (cytosol)
   Genes: FOGANPOJ_01571

2. ADPribose diphosphatase, EC 3.6.1.13
   ADPribose + H2O → AMP + 2 H+ + Alpha-D-Ribose 5-phosphate  (cytosol)
   Genes: FOGANPOJ_00111 or FOGANPOJ_00770

3. Adenine phosphoribosyltransferase, EC 2.4.2.7, 2.4.2.8
   Adenine + 5-Phospho-alpha-D-ribose 1-diphosphate → AMP + Diphosphate  (cytosol)
   Genes: FOGANPOJ_01028

4. ATP amine hydrolysis (spontaneous), EC 3.5.4.17, 3.5.4.18
   ATP + H2O + H+ → ITP + Ammonium  (cytosol)
   Genes: none (spontaneous)

5. Nucleoside triphosphate pyrophosphorylase (itp), EC 3.6.1.-, 3.6.1.8, 3.6.1.9
   H2O + ITP → H+ + IMP + Diphosphate  (cytosol)
   Genes: FOGANPOJ_00360

6. CMP nucleosidase, EC 3.2.2.10
   CMP + H2O → Cytosine + Alpha-D-Ribose 5-phosphate  (cytosol)

7. Cytosine deaminase, EC 3.5.4.1
   Cytosine + H2O + H+ → Ammonium + Uracil  (cytosol)
   Genes: FOGANPOJ_01846

8. Uracil phosphoribosyltransferase, EC 2.4.2.9
   5-Phospho-alpha-D-ribose 1-diphosphate + Uracil → Diphosphate + UMP  (cytosol)
   Genes: FOGANPOJ_00163

9. UMP kinase, EC 2.7.4.14, 2.7.4.22, 2.7.4.4
   ATP + UMP ⇌ ADP + UDP  (cytosol)

10. Cytidine deaminase, EC 3.5.4.5
   Cytidine + H2O + H+ → Ammonium + Uridine  (cytosol)

11. Deoxyadenylate kinase, EC 2.7.4.11, 2.7.4.13, 2.7.4.3
   ATP + DAMP ⇌ ADP + DADP  (cytosol)
   Genes: FOGANPOJ_01571

12. Deoxyguanylate kinase (dGMP:ATP), EC 2.7.4.12, 2.7.4.13, 2.7.4.8
   ATP + DGMP ⇌ ADP + DGDP  (cytosol)
   Genes: FOGANPOJ_01304

13. Diguanylate cyclase
   2 GTP → Cyclic diguanosine monophosphate + 2 Diphosphate  (cytosol)
   Genes: FOGANPOJ_00667 or FOGANPOJ_00756 or FOGANPOJ_01495

14. GTP amine hydrolysis (spontaneous)
   GTP + H2O + H+ → Ammonium + XTP  (cytosol)
   Genes: none (spontaneous)

15. Nucleoside triphosphate pyrophosphorylase (xtp), EC 3.6.1.-, 3.6.1.66
   H2O + XTP → H+ + Diphosphate + Xanthosine 5'-phosphate  (cytosol)
   Genes: FOGANPOJ_00360

16. Guanine phosphoribosyltransferase, EC 2.4.2.22, 2.4.2.7, 2.4.2.8
   Guanine + 5-Phospho-alpha-D-ribose 1-diphosphate → GMP + Diphosphate  (cytosol)
   Genes: FOGANPOJ_01028 or FOGANPOJ_01475

17. Guanylate kinase (GMP:ATP), EC 2.7.4.8
   ATP + GMP ⇌ ADP + GDP  (cytosol)
   Genes: FOGANPOJ_01304

18. Hypoxanthine phosphoribosyltransferase (Hypoxanthine), EC 2.4.2.8
   Hypoxanthine + 5-Phospho-alpha-D-ribose 1-diphosphate → IMP + Diphosphate  (cytosol)
   Genes: FOGANPOJ_01475

19. Linear diguanylate phosphodiesterase
   5-Phosphoguanylyl(3->5)guanosine + H2O → 2 GMP + H+  (cytosol)

20. Nicotinate-nucleotide adenylyltransferase, EC 2.7.7.1, 2.7.7.18
   ATP + H+ + Nicotinate D-ribonucleotide ⇌ Deamino-NAD+ + Diphosphate  (cytosol)

21. Pyruvate kinase(2), EC 2.7.1.40
   H+ + Phosphoenolpyruvate + UDP → Pyruvate + UTP  (cytosol)

22. Ribonucleoside triphosphate reductase  UTP, EC 1.17.4.2
   Reduced thioredoxin + UTP → DUTP + H2O + Oxidized thioredoxin  (cytosol)
   Genes: FOGANPOJ_00402

23. Nucleoside-diphosphate kinase (ATP:dUDP), EC 2.7.4.6
   ATP + DUDP ⇌ ADP + DUTP  (cytosol)

24. Ribonucleoside-triphosphate reductase (UTP) (flavodoxin)
   Flavodoxin (reduced) - obsolete + UTP → DUTP + Flavodoxin (oxidized) - obsolete + H2O  (cytosol)
   Genes: FOGANPOJ_00467 or FOGANPOJ_00468

25. Pyruvate kinase(3), EC 2.7.1.40
   GDP + H+ + Phosphoenolpyruvate → GTP + Pyruvate  (cytosol)

26. Ribonucleoside-diphosphate reductase (ADP), EC 1.17.4.1
   ADP + Reduced thioredoxin → DADP + H2O + Oxidized thioredoxin  (cytosol)
   Genes: FOGANPOJ_00402

27. Ribonucleoside-diphosphate reductase (ADP) (glutaredoxin)
   ADP + Glutaredoxin (reduced) → DADP + Glutaredoxin (oxidized) + H2O  (cytosol)
   Genes: FOGANPOJ_01657

28. Ribonucleoside-diphosphate reductase (GDP), EC 1.17.4.1
   GDP + Reduced thioredoxin → DGDP + H2O + Oxidized thioredoxin  (cytosol)
   Genes: FOGANPOJ_00402

29. Ribonucleoside-diphosphate reductase (GDP) (glutaredoxin)
   GDP + Glutaredoxin (reduced) → DGDP + Glutaredoxin (oxidized) + H2O  (cytosol)
   Genes: FOGANPOJ_01657

30. Ribonucleoside-diphosphate reductase (CDP), EC 1.17.4.1
   CDP + Reduced thioredoxin → DCDP + H2O + Oxidized thioredoxin  (cytosol)
   Genes: FOGANPOJ_00402

31. Nucleoside-diphosphate kinase (ATP:dCDP), EC 2.7.4.6
   ATP + DCDP ⇌ ADP + DCTP  (cytosol)

32. Ribonucleoside-diphosphate reductase (CDP) (glutaredoxin)
   CDP + Glutaredoxin (reduced) → DCDP + Glutaredoxin (oxidized) + H2O  (cytosol)
   Genes: FOGANPOJ_01657

33. Ribonucleoside-diphosphate reductase (UDP), EC 1.17.4.1
   Reduced thioredoxin + UDP → DUDP + H2O + Oxidized thioredoxin  (cytosol)
   Genes: FOGANPOJ_00402

34. Uridylate kinase (dUMP), EC 2.7.4.13, 2.7.4.4, 2.7.4.9
   ATP + DUMP ⇌ ADP + DUDP  (cytosol)

35. Ribonucleoside-diphosphate reductase (UDP) (glutaredoxin)
   Glutaredoxin (reduced) + UDP → DUDP + Glutaredoxin (oxidized) + H2O  (cytosol)
   Genes: FOGANPOJ_01657

36. Ribonucleoside triphosphate reductase  ATP, EC 1.17.4.2
   ATP + Reduced thioredoxin → DATP + H2O + Oxidized thioredoxin  (cytosol)
   Genes: FOGANPOJ_00402

37. DATP amine hydrolysis (spontaneous)
   DATP + H2O + H+ → DITP(4-) + Ammonium  (cytosol)
   Genes: none (spontaneous)

38. Nucleoside triphosphate pyrophosphorylase (ditp), EC 3.6.1.-, 3.6.1.66
   DITP(4-) + H2O → DIMP C10H12N4O7P + H+ + Diphosphate  (cytosol)
   Genes: FOGANPOJ_00360

39. 5'-nucleotidase (dIMP)
   DIMP C10H12N4O7P + H2O → Deoxyinosine + Phosphate  (cytosol)

40. Ribonucleoside-triphosphate reductase (ATP) (flavodoxin)
   ATP + Flavodoxin (reduced) - obsolete → DATP + Flavodoxin (oxidized) - obsolete + H2O  (cytosol)
   Genes: FOGANPOJ_00467 or FOGANPOJ_00468

41. Ribonucleoside triphosphate reductase  GTP, EC 1.17.4.2
   GTP + Reduced thioredoxin → DGTP + H2O + Oxidized thioredoxin  (cytosol)
   Genes: FOGANPOJ_00402

42. Ribonucleoside-triphosphate reductase (GTP) (flavodoxin)
   Flavodoxin (reduced) - obsolete + GTP → DGTP + Flavodoxin (oxidized) - obsolete + H2O  (cytosol)
   Genes: FOGANPOJ_00467 or FOGANPOJ_00468

43. Ribonucleoside triphosphate reductase  CTP, EC 1.17.4.2
   CTP + Reduced thioredoxin → DCTP + H2O + Oxidized thioredoxin  (cytosol)
   Genes: FOGANPOJ_00402

44. Ribonucleoside-triphosphate reductase (CTP) (flavodoxin)
   CTP + Flavodoxin (reduced) - obsolete → DCTP + Flavodoxin (oxidized) - obsolete + H2O  (cytosol)
   Genes: FOGANPOJ_00467 or FOGANPOJ_00468

45. Thymidylate synthase, EC 2.1.1.45
   DUMP + 5,10-Methylenetetrahydrofolate → 7,8-Dihydrofolate + DTMP  (cytosol)
   Genes: FOGANPOJ_01508

46. DTMP kinase, EC 2.7.4.12, 2.7.4.13, 2.7.4.9
   ATP + DTMP ⇌ ADP + DTDP  (cytosol)
   Genes: FOGANPOJ_01771

47. RE2954
   DTDP + H+ + Phosphoenolpyruvate → DTTP + Pyruvate  (cytosol)

48. Xanthine phosphoribosyltransferase, EC 2.4.2.22, 2.4.2.8
   5-Phospho-alpha-D-ribose 1-diphosphate + Xanthine → Diphosphate + Xanthosine 5'-phosphate  (cytosol)
   Genes: FOGANPOJ_00820

Subsystem: Nucleotide Salvage Pathway